Published model iRC1080: TCA cycle
Organism: an organism that the file does not name
2 reactions and 1 gene.
The model file names no subsystems; reactions are grouped by the subsystem or pathway that their identifiers have in BiGG, VMH, KEGG or MetaCyc, so a group may be only a fragment of its pathway.

1. Aconitate hydratase, glyoxysome (ACONTx), EC 4.2.1.3
   Citrate <-> Isocitrate  (glyoxysome)

2. 2-oxoglutarate dehydrogenase E2 component (AKGDHe2r), EC 2.3.1.61
   CoA + H+ + S-Succinyldihydrolipoamide <-> Dihydrolipoamide + Succinyl-CoA  (mitochondria)
   Genes: CRv4_Au5.s7.g14309.t1